Metabolism of xenobiotics by cytochrome P450 in Listeria monocytogenes 07PF0776
Subsystem of 1126011.4 (emmamglass/PATHGENN), a genome-scale metabolic model of Listeria monocytogenes 07PF0776. It holds 21 reactions and 4 genes.
The model file names no subsystems; reactions are grouped by the subsystem or pathway that their identifiers have in BiGG, VMH, KEGG or MetaCyc, so a group may be only a fragment of its pathway.
Gene identifiers with a prefix, such as btw:BF38_4662, appear to be sequence matches in KEGG and can belong to other species.

- Chloral hydrate + NADH + H+ <=> Trichloroethanol + H2O + NAD in the cytosol. Trichloroethanol:NAD+ oxidoreductase (EC 1.1.1.1), encoded by btw:BF38_4662 or reh:H16_B1699.
- 1,2-Dihydronaphthalene-1,2-diol + NADP => 1,2-Naphthalenediol + NADPH + H+ in the cytosol. 1,2-Dihydronaphthalene-1,2-diol dehydrogenase (EC 1.3.1.20), encoded by ppeo:ABE82_04575.
- 2,3-Epoxyaflatoxin B1 + GSH <=> Aflatoxin B1exo-8,9-epoxide-GSH in the cytosol. glutathione-S-transferase (EC 2.5.1.18), encoded by sar:SAR0971.
- 2,2-Dichlorooxirane + GSH <=> 2-(S-Glutathionyl)acetyl chloride + H+ + Cl- in the cytosol. 1,1-Dichloroethylene-Epoxide:Glutathione S-(Chloroepoxyethyl)Transferase [2-(S-Glutathionyl)Acetyl-Chloride-Forming] (EC 2.5.1.18), encoded by sar:SAR0971.
- TCE + GSH <=> DCVG + H+ + Cl- in the cytosol. Trichloroethene:Glutathione S-(1,2-Dichlorovinyl)Transferase (EC 2.5.1.18), encoded by sar:SAR0971.
- GSH + 2-(S-Glutathionyl)acetyl chloride <=> 2-(S-Glutathionyl)acetyl glutathione + H+ + Cl- in the cytosol. 2-(S-Glutathionyl)Acetyl-Chloride:Glutathione 2-(S-Glutathionyl)Acetyltransferase (EC 2.5.1.18), encoded by sar:SAR0971.
- Chloroacetyl chloride + GSH <=> S-(2-Chloroacetyl)glutathione + H+ + Cl- in the cytosol. Chloroacetyl-Chloride:Glutathione S-Chloroacetyltransferase (EC 2.5.1.18), encoded by sar:SAR0971.
- 1-Nitronaphthalene-5,6-oxide + GSH <=> 1-Nitro-5-hydroxy-6-glutathionyl-5,6-dihydronaphthalene in the cytosol. 1-Nitro-5-Hydroxy-6-Glutathionyl-5,6-Dihydronaphthalene Glutathione-Lyase (Epoxide-Forming) (EC 2.5.1.18), encoded by sar:SAR0971.
- 1-Nitronaphthalene-7,8-oxide + GSH <=> 1-Nitro-7-hydroxy-8-glutathionyl-7,8-dihydronaphthalene in the cytosol. 1-Nitro-7-Hydroxy-8-Glutathionyl-7,8-Dihydronaphthalene Glutathione-Lyase (Epoxide-Forming) (EC 2.5.1.18), encoded by sar:SAR0971.
- Bromobenzene-2,3-oxide + GSH <=> 2,3-Dihydro-2-S-glutathionyl-3-hydroxy bromobenzene in the cytosol. 2,3-Dihydro-2-S-Glutathionyl-3-Hydroxy Bromobenzene Glutathione-Lyase (Epoxide-Forming) (EC 2.5.1.18), encoded by sar:SAR0971.
- Benzo[a]pyrene-cis-7,8-dihydrodiol + GSH <=> 7,8-Dihydro-7-hydroxy-8-S-glutathionyl-benzo[a]pyrene + H2O in the cytosol. 7,8-dihydro-7-hydroxy-8-S-glutathionyl-benzo[a]pyrene hydrolase (EC 2.5.1.18), encoded by sar:SAR0971.
- (1S,2R)-Naphthalene epoxide + GSH <=> (1S)-Hydroxy-(2S)-glutathionyl-1,2-dihydronaphthalene in the cytosol. (1S)-Hydroxy-(2S)-Glutathionyl-1,2-Dihydronaphthalene Glutathione-Lyase (Epoxide-Forming) (EC 2.5.1.18), encoded by sar:SAR0971.
- 2,2-Dichloroacetaldehyde + GSH <=> S-(2,2-Dichloro-1-hydroxy)ethyl glutathione in the cytosol. S-(2,2-Dichloro-1-Hydroxy)Ethyl-Glutathione 2,2-Dichloroacetaldehyde-Lyase (Glutathione-Forming) (EC 2.5.1.18), encoded by sar:SAR0971.
- Benzo[a]pyrene-4,5-oxide + GSH <=> 4,5-Dihydro-4-hydroxy-5-S-glutathionyl-benzo[a]pyrene in the cytosol. 4,5-Dihydro-4-Hydroxy-5-S-Glutathionyl-Benzo[A]Pyrene Glutathione-Lyase (Epoxide-Forming) (EC 2.5.1.18), encoded by sar:SAR0971.
- 2-Bromoacetaldehyde + GSH <=> HBr + S-(Formylmethyl)glutathione + H+ in the cytosol. 2-Bromoacetaldehyde:Glutathione S-(Formylmethyl)Transferase (EC 2.5.1.18), encoded by sar:SAR0971.
- 1,2-Dibromoethane + GSH <=> Glutathione episulfonium ion + H+ + 2 HBr in the cytosol. 1,2-Dibromoethane:Glutathione Ethylenetransferase (EC 2.5.1.18), encoded by sar:SAR0971.
- GSH + (1S,2R)-Naphthalene epoxide <=> (1R)-Glutathionyl-(2R)-hydroxy-1,2-dihydronaphthalene in the cytosol. (1R)-Glutathionyl-(2R)-Hydroxy-1,2-Dihydronaphthalene Glutathione-Lyase (Epoxide-Forming) (EC 2.5.1.18), encoded by sar:SAR0971.
- Bromobenzene-3,4-oxide + GSH <=> 3,4-Dihydro-3-hydroxy-4-S-glutathionyl bromobenzene in the cytosol. 3,4-Dihydro-3-Hydroxy-4-S-Glutathionyl Bromobenzene Glutathione-Lyase (Epoxide-Forming) (EC 2.5.1.18), encoded by sar:SAR0971.
- GSH + 1-Nitronaphthalene-5,6-oxide <=> 1-Nitro-5-glutathionyl-6-hydroxy-5,6-dihydronaphthalene in the cytosol. 1-Nitro-5-Glutathionyl-6-Hydroxy-5,6-Dihydronaphthalene Glutathione-Lyase (Epoxide-Forming) (EC 2.5.1.18), encoded by sar:SAR0971.
- (1R,2S)-Naphthalene epoxide + GSH <=> (1R)-Hydroxy-(2R)-glutathionyl-1,2-dihydronaphthalene in the cytosol. (1R)-Hydroxy-(2R)-Glutathionyl-1,2-Dihydronaphthalene Glutathione-Lyase (Epoxide-Forming) (EC 2.5.1.18), encoded by sar:SAR0971.
- GSH + 1-Nitronaphthalene-7,8-oxide <=> 1-Nitro-7-glutathionyl-8-hydroxy-7,8-dihydronaphthalene in the cytosol. 1-Nitro-7-Glutathionyl-8-Hydroxy-7,8-Dihydronaphthalene Glutathione-Lyase (Epoxide-Forming) (EC 2.5.1.18), encoded by sar:SAR0971.